839.0 (lanl/friendlyNets): Glyoxylate and dicarboxylate metabolism
Organism: Xylanibacter ruminicola
3 reactions and 3 genes.
The model file names no subsystems; reactions are grouped by the subsystem or pathway that their identifiers have in BiGG, VMH, KEGG or MetaCyc, so a group may be only a fragment of its pathway.

- 4-Hydroxy-2-oxoglutarate <-> Pyruvate + Glyoxalate in the cytosol. 4-hydroxy-2-oxoglutarate glyoxylate-lyase (pyruvate-forming) (EC 4.1.3.16, 4.1.3.42), encoded by QVJ81169.1 and QVJ81169.1.
- H2O + 10-Formyltetrahydrofolate -> Formate + H+ + Tetrahydrofolate in the cytosol. 10-Formyltetrahydrofolate amidohydrolase (EC 3.5.1.10), encoded by QVJ81562.1.
- 2-Phosphoglycolate + H2O -> Glycolate + Phosphate in the cytosol. 2-Phosphoglycolate phosphohydrolase (EC 3.1.3.18), encoded by QVJ80745.1.